BOFsensitivity_Yl (jdtibochab/sensitivityAnalysis): Tryptophan metabolism
Organism: Yarrowia lipolytica CLIB122
11 reactions and 8 genes.

reaction | equation | compartment | EC | gene rule | PMID
694: L-tryptophan:oxygen 2,3-oxidoreductase (decyclizing) | O2 + L-Tryptophan -> L Formylkynurenine | cytosol | - | YALI0F26455g | -
762: N-formyl-L-kynurenine amidohydrolase | H2O + L Formylkynurenine -> H+ + Formate + L Kynurenine | cytosol | - | YALI0E28787g | -
670: kynureninase | H2O + L Kynurenine -> H+ + L-Alanine + Anthranilate | cytosol | - | YALI0B22902g | -
2112: kynurenine aminotransferase | Pyruvate + L Kynurenine <-> H2O + L-Alanine + Kynate c | cytosol | - | YALI0E28787g | -
2113: spontaneous kynurenic acid to quinaldic acid | Kynate c -> quinaldic acid | cytosol | - | - | -
671: kynurenine 3-monooxygenase | H+ + NADPH + O2 + L Kynurenine -> H2O + NADP+ + 3 Hydroxy L kynurenine | cytosol | - | YALI0D09867g | -
45: 3-hydroxy-L-kynurenine hydrolase | H2O + 3 Hydroxy L kynurenine -> 3 Hydroxyanthranilate + L-Alanine | cytosol | - | YALI0B22902g | -
58: 3-hydroxyanthranilate 3,4-dioxygenase | O2 + 3 Hydroxyanthranilate -> H+ + 2 Amino 3 carboxymuconate semialdehyde | cytosol | - | YALI0B02852g | -
1056: tryptophan transaminase | 2-Oxoglutarate + L-Tryptophan -> L-Glutamate + Indolepyruvate | cytosol | - | YALI0E20977g | -
1057: tryptophanyl-tRNA synthetase | ATP + L-Tryptophan + TRNA(Trp) -> AMP + Diphosphate + L-Tryptophanyl-tRNA(Trp) | cytosol | - | YALI0B08943g | -
1058: tryptophanyl-tRNA synthetase | ATP + L-Tryptophan + TRNA(Trp) -> AMP + Diphosphate + L-Tryptophanyl-tRNA(Trp) | mitochondrion | - | YALI0C18425g | -